PC (cumbof/muODE): glycerol-3-phosphate to fumarate electron transfer
Organism: an organism or community that the file does not name
7 reactions and 1 gene.

1. fumarate reductase, EC 1.3.5.1
   Fumarate + Menaquinol 8 -> Succinate + Menaquinone 8  (cytosol)
   Genes: CP102288_1_1916

2. fumarate reductase complex (i.e. FRD, involved in anaerobic respiration, repressed in aerobic respiration), EC 1.3.5.1
   Succinate + Ubiquinone-8 -> Fumarate + Ubiquinol-8  (cytosol)
   Genes: CP102288_1_1916

3. fumarate reductase, EC 1.3.5.1
   Fumarate + 2-Demethylmenaquinol 8 -> Succinate + 2-Demethylmenaquinone 8  (cytosol)
   Genes: CP102288_1_1916

4. Succinic dehydrogenase, EC 1.3.5.1
   Succinate + Ubiquinone-6 -> Fumarate + Ubiquinol-6  (cytosol)
   Genes: CP102288_1_1916

5. fumarate reductase, EC 1.3.5.1
   Fumarate + Menaquinol6 -> Succinate + Menaquinone6  (cytosol)
   Genes: CP102288_1_1916

6. succinate dehydrogenase (menaquinol 7:0 proton), EC 1.3.5.1
   Fumarate [cytosol] + mql7 [extracellular space] <-> Succinate [cytosol] + Menaquinone 7 [extracellular space]
   Genes: CP102288_1_1916

7. succinate dehydrogenase (methylmenaquinol 7: 0proton), EC 1.3.5.1
   Fumarate [cytosol] + methymenaquinol 7 [extracellular space] -> Succinate [cytosol] + methylmenaquinone 7 [extracellular space]
   Genes: CP102288_1_1916